A KEGG organism pathway
Organism: Trichoplusia ni (cabbage looper) (Eukaryotes > Animals > Insects > Lepidoptera) (part 10 of 10)
The steps and any description are KEGG's general ones. This genome's genes are matched to them by orthology.

Further reactions:
2-Aminoethylphosphonate <=> CMP-2-aminoethylphosphonate. CTP + 2-Aminoethylphosphonate <=> Diphosphate + CMP-2-aminoethylphosphonate (R04247, EC 2.7.7.14). Catalysed by ethanolamine-phosphate cytidylyltransferase: Pect.
CMP-2-aminoethylphosphonate <=> Diacylglyceryl-2-aminoethylphosphonate. CMP-2-aminoethylphosphonate + 1,2-Diacyl-sn-glycerol <=> CMP + Diacylglyceryl-2-aminoethylphosphonate (R04920, EC 2.7.8.1). Catalysed by ethanolaminephosphotransferase: 113494122, 113494152, 113497431, 113502869; choline/ethanolamine phosphotransferase: bbc.
O-1-Alk-1-enyl-2-acyl-sn-glycero-3-phosphoethanolamine <=> 1-Alkyl-2-acylglycerophosphoethanolamine. 1-Alkyl-2-acylglycerophosphoethanolamine + 2 Ferrocytochrome b5 + Oxygen + 2 H+ <=> O-1-Alk-1-enyl-2-acyl-sn-glycero-3-phosphoethanolamine + 2 Ferricytochrome b5 + 2 H2O (R04571, EC 1.14.19.77). Catalysed by plasmanylethanolamine desaturase: Kua (113501554).
O-1-Alk-1-enyl-2-acyl-sn-glycero-3-phosphoethanolamine <=> 1-Alkenyl-2-acylglycerol. O-1-Alk-1-enyl-2-acyl-sn-glycero-3-phosphoethanolamine + CMP <=> 1-Alkenyl-2-acylglycerol + CDP-ethanolamine (R07384, EC 2.7.8.1). Catalysed by ethanolaminephosphotransferase: 113494122, 113494152, 113497431, 113502869; choline/ethanolamine phosphotransferase: bbc.
O-1-Alk-1-enyl-2-acyl-sn-glycero-3-phosphoethanolamine <=> 2-Acyl-1-(1-alkenyl)-sn-glycero-3-phosphate. O-1-Alk-1-enyl-2-acyl-sn-glycero-3-phosphoethanolamine + H2O <=> 2-Acyl-1-(1-alkenyl)-sn-glycero-3-phosphate + Ethanolamine (R07385, EC 3.1.4.4). Catalysed by phospholipase D1/2: Pld; phospholipase D3/4: 113505848.
Phosphatidylinositol-3,4,5-trisphosphate <=> 1-Phosphatidyl-D-myo-inositol 4,5-bisphosphate. Phosphatidylinositol-3,4,5-trisphosphate + H2O <=> 1-Phosphatidyl-D-myo-inositol 4,5-bisphosphate + Orthophosphate (R04513, EC 3.1.3.67). Catalysed by phosphatidylinositol-3,4,5-trisphosphate 3-phosphatase and dual-specificity protein phosphatase PTEN: Pten.
Phosphatidylinositol-3,4,5-trisphosphate <=> 1-Phosphatidyl-D-myo-inositol 4,5-bisphosphate. ATP + 1-Phosphatidyl-D-myo-inositol 4,5-bisphosphate <=> ADP + Phosphatidylinositol-3,4,5-trisphosphate (R04545, EC 2.7.1.153). Catalysed by phosphatidylinositol-4,5-bisphosphate 3-kinase catalytic subunit alpha/beta/delta: Pi3K92E (113504471).
N-Acetyl-D-galactosaminyl-(N-acetylneuraminyl)-D-galactosyl-D-glucosylceramide <=> GM3. N-Acetyl-D-galactosaminyl-(N-acetylneuraminyl)-D-galactosyl-D-glucosylceramide + H2O <=> GM3 + N-Acetyl-D-galactosamine (R04586, EC 3.2.1.52). Catalysed by hexosaminidase: Hexo1, GlcNAcase3, 113499083, Hexo2.
5-Hydroxyindoleacetaldehyde <=> 5-Hydroxyindoleacetate. 5-Hydroxyindoleacetaldehyde + NAD+ + H2O <=> 5-Hydroxyindoleacetate + H+ + NADH (R04903, EC 1.2.1.3). Catalysed by aldehyde dehydrogenase (NAD+): 113497199, 113497201, 113500921, 113500922, 113500923, Aldh-III, Aldh; aldehyde dehydrogenase family 7 member A1: Aldh7A1.
5-Hydroxykynurenamine <=> 5-Hydroxykynurenine. 5-Hydroxykynurenamine + CO2 <=> 5-Hydroxykynurenine (R04909, EC 4.1.1.28). Catalysed by aromatic-L-amino-acid/L-tryptophan decarboxylase: 113493491, 113493502.
Se-Methyl-L-selenocysteine <=> Methaneselenol. Se-Methyl-L-selenocysteine + H2O <=> Pyruvate + Ammonia + Methaneselenol (R09366, EC 4.4.1.1, 4.4.1.13). Catalysed by kynurenine---oxoglutarate transaminase / cysteine-S-conjugate beta-lyase / glutamine---phenylpyruvate transaminase: 113494547, 113494548; cystathionine gamma-lyase: 113501889, 113502162, 113502163, 113502164.
L-Selenocystathionine <=> Selenohomocysteine. L-Selenocystathionine + H2O <=> Selenohomocysteine + Ammonia + Pyruvate (R04941, EC 4.4.1.13). Catalysed by kynurenine---oxoglutarate transaminase / cysteine-S-conjugate beta-lyase / glutamine---phenylpyruvate transaminase: 113494547, 113494548.
L-Selenomethionine <=> Methaneselenol. L-Selenomethionine + H2O <=> Methaneselenol + Ammonia + 2-Oxobutanoate (R04770, EC 4.4.1.1). Catalysed by cystathionine gamma-lyase: 113501889, 113502162, 113502163, 113502164.
L-Selenomethionine <=> Selenomethionyl-tRNA(Met). ATP + L-Selenomethionine + tRNA(Met) <=> AMP + Diphosphate + Selenomethionyl-tRNA(Met) (R04773, EC 6.1.1.10). Catalysed by methionyl-tRNA synthetase: MetRS-m (113495148), MetRS (113507470).
D-Urobilinogen <=> Bilirubin beta-diglucuronide. Bilirubin beta-diglucuronide + 2 H2O + 3 Reduced acceptor <=> D-Urobilinogen + 2 D-Glucuronate + 3 Acceptor (R04979, EC 3.2.1.31). Catalysed by beta-glucuronidase: 113498692.
GA2 <=> Lactosylceramide. GA2 + H2O <=> Lactosylceramide + N-Acetyl-D-galactosamine (R03492, EC 3.2.1.52). Catalysed by hexosaminidase: Hexo1, GlcNAcase3, 113499083, Hexo2.
trans-3-Chloroacrylic acid <=> trans-3-Chloroallyl aldehyde. trans-3-Chloroallyl aldehyde + H2O <=> trans-3-Chloroacrylic acid + 2 H+ (R05237, EC 1.2.1.3). Catalysed by aldehyde dehydrogenase (NAD+): 113497199, 113497201, 113500921, 113500922, 113500923, Aldh-III, Aldh.
trans-3-Chloroallyl aldehyde <=> trans-3-Chloro-2-propene-1-ol. trans-3-Chloro-2-propene-1-ol + NAD+ <=> trans-3-Chloroallyl aldehyde + NADH + H+ (R05233, EC 1.1.1.1). Catalysed by S-(hydroxymethyl)glutathione dehydrogenase / alcohol dehydrogenase: Fdh.
cis-3-Chloroacrylic acid <=> cis-3-Chloroallyl aldehyde. cis-3-Chloroallyl aldehyde + H2O <=> cis-3-Chloroacrylic acid + 2 H+ (R05238, EC 1.2.1.3). Catalysed by aldehyde dehydrogenase (NAD+): 113497199, 113497201, 113500921, 113500922, 113500923, Aldh-III, Aldh.
cis-3-Chloroallyl aldehyde <=> cis-3-Chloro-2-propene-1-ol. cis-3-Chloro-2-propene-1-ol + NAD+ <=> cis-3-Chloroallyl aldehyde + NADH + H+ (R05234, EC 1.1.1.1). Catalysed by S-(hydroxymethyl)glutathione dehydrogenase / alcohol dehydrogenase: Fdh.
Chloroacetic acid <=> Chloroacetaldehyde. Chloroacetaldehyde + NAD+ + H2O <=> Chloroacetic acid + NADH + H+ (R05286, EC 1.2.1.3). Catalysed by aldehyde dehydrogenase (NAD+): 113497199, 113497201, 113500921, 113500922, 113500923, Aldh-III, Aldh.
Reduced riboflavin <=> Riboflavin. Reduced riboflavin + NADP+ <=> Riboflavin + NADPH + H+ (R05707, EC 1.5.1.30). Catalysed by biliverdin reductase / flavin reductase: 113504959.
1-Phosphatidyl-1D-myo-inositol 3,5-bisphosphate <=> 1-Phosphatidyl-1D-myo-inositol 3-phosphate. ATP + 1-Phosphatidyl-1D-myo-inositol 3-phosphate <=> ADP + 1-Phosphatidyl-1D-myo-inositol 3,5-bisphosphate (R05802, EC 2.7.1.150). Catalysed by 1-phosphatidylinositol-3-phosphate 5-kinase: 113498026.
Forssman antigen <=> Globoside. H2O + Forssman antigen <=> N-Acetyl-D-galactosamine + Globoside (R05966, EC 3.2.1.49). Catalysed by alpha-N-acetylgalactosaminidase: 113499879.
L-Allothreonine <=> Glycine. L-Allothreonine <=> Glycine + Acetaldehyde (R06171, EC 4.1.2.48). Catalysed by threonine aldolase: 113492217.
15(S)-HPETE <=> (15S)-15-Hydroxy-5,8,11-cis-13-trans-eicosatetraenoate. 2 Glutathione + 15(S)-HPETE <=> Glutathione disulfide + (15S)-15-Hydroxy-5,8,11-cis-13-trans-eicosatetraenoate + H2O (R07035, EC 1.11.1.12). Catalysed by phospholipid-hydroperoxide glutathione peroxidase: 113505368.
D-Arabitol <=> D-Xylulose. D-Arabitol + NADP+ <=> D-Xylulose + NADPH + H+ (R07143, EC 1.1.1.287). Catalysed by D-arabinitol dehydrogenase (NADP+): 113498593.
D-Arabitol <=> D-Ribulose. D-Arabitol + NADP+ <=> D-Ribulose + NADPH + H+ (R07144, EC 1.1.1.287). Catalysed by D-arabinitol dehydrogenase (NADP+): 113498593.
1-(1-Alkenyl)-sn-glycero-3-phosphoethanolamine <=> O-1-Alk-1-enyl-2-acyl-sn-glycero-3-phosphoethanolamine. O-1-Alk-1-enyl-2-acyl-sn-glycero-3-phosphoethanolamine + H2O <=> 1-(1-Alkenyl)-sn-glycero-3-phosphoethanolamine + Carboxylate (R07379, EC 3.1.1.4). Catalysed by secretory phospholipase A2: 113492354, 113493228, 113493687, 113500412, 113507395, GXIVsPLA2; phospholipase B1, membrane-associated: 113501326; calcium-independent phospholipase A2: iPLA2-VIA.
9-cis-Retinol <=> 9-cis-Retinal. 9-cis-Retinol + NADP+ <=> 9-cis-Retinal + NADPH + H+ (R08383, EC 1.1.1.-). Catalysed by dehydrogenase/reductase SDR family member 4: Dhrs4; retinol dehydrogenase 12: 113492848, 113492849, 113492850, 113494533, 113495423, 113499556, 113503525.
N-Acetyl-D-galactosamine <=> N-Acetyl-alpha-D-galactosamine 1-phosphate. N-Acetyl-D-galactosamine + ATP <=> N-Acetyl-alpha-D-galactosamine 1-phosphate + ADP (R08967, EC 2.7.1.157). Catalysed by N-acetylgalactosamine kinase: Galk (113496781).
Prostaglandin F2alpha <=> Prostaglandin H2. Thioredoxin + Prostaglandin H2 <=> Thioredoxin disulfide + Prostaglandin F2alpha (R09506, EC 1.11.1.20). Catalysed by prostamide/prostaglandin F2alpha synthase: 113507591.
FADH2 <=> FAD. FAD + NADPH + H+ <=> FADH2 + NADP+ (R09520, EC 1.5.1.30). Catalysed by biliverdin reductase / flavin reductase: 113504959.
Phosphatidylinositol-3,4,5-trisphosphate <=> 1-Phosphatidyl-1D-myo-inositol 3,4-bisphosphate. Phosphatidylinositol-3,4,5-trisphosphate + H2O <=> 1-Phosphatidyl-1D-myo-inositol 3,4-bisphosphate + Orthophosphate (R09827, EC 3.1.3.36). Catalysed by inositol polyphosphate 5-phosphatase INPP5B/F: Ocrl; inositol polyphosphate 5-phosphatase INPP5E: INPP5E; synaptojanin: Synj.
Leukotriene C4 <=> Leukotriene D4. Leukotriene C4 + H2O <=> Leukotriene D4 + L-Glutamate (R09875, EC 3.4.19.14). Catalysed by gamma-glutamyltranspeptidase / glutathione hydrolase / leukotriene-C4 hydrolase: 113498699, 113500344.
1D-chiro-Inositol <=> 1-Keto-D-chiro-inositol. 1D-chiro-Inositol + NAD+ <=> 1-Keto-D-chiro-inositol + NADH + H+ (R09951, EC 1.1.1.369). Catalysed by myo-inositol 2-dehydrogenase / D-chiro-inositol 1-dehydrogenase: 113508313.
2,3-Epoxymenaquinone <=> Menaquinol. 2,3-Epoxymenaquinone + Gla protein + H2O <=> Menaquinol + Gla protein precursor + CO2 + Oxygen (R09991, EC 4.1.1.90). Catalysed by vitamin K-dependent gamma-carboxylase: 113502696.
2,3-Epoxymenaquinone <=> Menaquinone. 2,3-Epoxymenaquinone + Dithiothreitol <=> Menaquinone + Oxidized dithiothreitol + H2O (R09992, EC 1.17.4.4). Catalysed by vitamin-K-epoxide reductase (warfarin-sensitive): Vkor.
Very-long-chain (3R)-3-hydroxyacyl-CoA <=> Very-long-chain 3-oxoacyl-CoA. Very-long-chain (3R)-3-hydroxyacyl-CoA + NADP+ <=> Very-long-chain 3-oxoacyl-CoA + NADPH + H+ (R10826, EC 1.1.1.330). Catalysed by 17beta-estradiol 17-dehydrogenase / very-long-chain 3-oxoacyl-CoA reductase: spidey.
Very-long-chain (3R)-3-hydroxyacyl-CoA <=> Very-long-chain trans-2,3-dehydroacyl-CoA. Very-long-chain (3R)-3-hydroxyacyl-CoA <=> Very-long-chain trans-2,3-dehydroacyl-CoA + H2O (R10827, EC 4.2.1.134). Catalysed by very-long-chain (3R)-3-hydroxyacyl-CoA dehydratase: 113492670, Hacd1 (113492676), Hacd2 (113493843).
1-Phosphatidyl-1D-myo-inositol 3,5-bisphosphate <=> 1-Phosphatidyl-1D-myo-inositol 5-phosphate. 1-Phosphatidyl-1D-myo-inositol 3,5-bisphosphate + H2O <=> 1-Phosphatidyl-1D-myo-inositol 5-phosphate + Orthophosphate (R10928, EC 3.1.3.95). Catalysed by myotubularin-related protein 1/2: mtm (113492561); myotubularin-related protein 3/4: 113503028; myotubularin-related protein 6/7/8: Mtmr6 (113500002).
1-Phosphatidyl-1D-myo-inositol 5-phosphate <=> 1-Phosphatidyl-D-myo-inositol 4,5-bisphosphate. ATP + 1-Phosphatidyl-1D-myo-inositol 5-phosphate <=> ADP + 1-Phosphatidyl-D-myo-inositol 4,5-bisphosphate (R05803, EC 2.7.1.149). Catalysed by 1-phosphatidylinositol-5-phosphate 4-kinase: PIP4K (113493839).
(S)-2-Aminobutanoate <=> 2-Oxobutanoate. (S)-2-Aminobutanoate + 2-Oxoglutarate <=> 2-Oxobutanoate + L-Glutamate (R10991, EC 2.6.1.42). Catalysed by branched-chain amino acid aminotransferase: Bcat.
(S)-2-Aminobutanoate <=> 2-Oxobutanoate. L-Alanine + 2-Oxobutanoate <=> Pyruvate + (S)-2-Aminobutanoate (R10992, EC 2.6.1.44). Catalysed by alanine-glyoxylate transaminase / (R)-3-amino-2-methylpropionate-pyruvate transaminase: 113498037.
(S)-2-Aminobutanoate <=> gamma-L-Glutamyl-L-2-aminobutyrate. ATP + L-Glutamate + (S)-2-Aminobutanoate <=> ADP + Orthophosphate + gamma-L-Glutamyl-L-2-aminobutyrate (R10993, EC 6.3.2.2). Catalysed by glutamate---cysteine ligase catalytic subunit: Gclc; glutamate---cysteine ligase regulatory subunit: Gclm.
gamma-L-Glutamyl-L-2-aminobutyrate <=> Ophthalmate. ATP + gamma-L-Glutamyl-L-2-aminobutyrate + Glycine <=> ADP + Orthophosphate + Ophthalmate (R10994, EC 6.3.2.3). Catalysed by glutathione synthase: 113494305.
1-Phosphatidyl-1D-myo-inositol 3,5-bisphosphate <=> 1-Phosphatidyl-1D-myo-inositol 3-phosphate. 1-Phosphatidyl-1D-myo-inositol 3,5-bisphosphate + H2O <=> 1-Phosphatidyl-1D-myo-inositol 3-phosphate + Orthophosphate (R12124, EC 3.1.3.-). Catalysed by phosphatidylinositol 3,5-bisphosphate 5-phosphatase: FIG4 (113497487).
Polyprenol <=> Dolichol. Dolichol + NADP+ <=> Polyprenol + NADPH + H+ (R12299, EC 1.3.1.94). Catalysed by 3-oxo-5-alpha-steroid 4-dehydrogenase 3 / polyprenol reductase: 113506815.
Dolichol <=> Dolichyl phosphate. CTP + Dolichol <=> CDP + Dolichyl phosphate (R01018, EC 2.7.1.108). Catalysed by dolichol kinase: Dolk (113503574).
Dolichal <=> ditrans,polycis-Polyprenal. Dolichal + NADP+ <=> ditrans,polycis-Polyprenal + NADPH + H+ (R13444, EC 1.3.1.94). Catalysed by 3-oxo-5-alpha-steroid 4-dehydrogenase 3 / polyprenol reductase: 113506815.
C22972 <=> C22966 + Hexadecanoic acid. C22972 + H2O <=> C22966 + Hexadecanoic acid (R12687, EC 3.-.-.-). Catalysed by GPI inositol-deacylase: PGAP1.
C22966 <=> C22967. C22966 + H2O <=> C22967 + Unsaturated fatty acid (R13395, EC 3.1.1.-). Catalysed by post-GPI attachment to proteins factor 3: PGAP3.
Acyl-[acyl-carrier protein] + Malonyl-[acyl-carrier protein] <=> 3-Oxoacyl-[acyl-carrier protein] + CO2 + Acyl-carrier protein (R02768, EC 2.3.1.179). Catalysed by 3-oxoacyl-[acyl-carrier-protein] synthase II: 113491726.

Other genes on the map:
RFeSP (113493136): cytochrome b-c1 complex subunit Rieske, mitochondrial [K00411; EC 7.1.1.8]
113494201: cytochrome b-c1 complex subunit Rieske, mitochondrial-like [K00411; EC 7.1.1.8]
CYTB (44149128): cytochrome b [K00412]
Cyt-c1 (113498160): cytochrome c1, heme protein, mitochondrial [K00413]
UQCR-C2 (113496410): cytochrome b-c1 complex subunit 2, mitochondrial-like [K00415]
113495362: uncharacterized protein LOC113495362 [K00416]
113502981: cytochrome b-c1 complex subunit 6, mitochondrial-like [K00416]
Uccr (113502006): cytochrome b-c1 complex subunit 7-like [K00417]
UQCR-Q (113508319): cytochrome b-c1 complex subunit 8 [K00418]
ox (113493806): cytochrome b-c1 complex subunit 9 [K00419]
Uqcr11 (113500460): cytochrome b-c1 complex subunit 10-like [K00420]
113497104: acyl-CoA Delta(11) desaturase-like [K00507; EC 1.14.19.1]
113497105: acyl-CoA Delta(11) desaturase-like isoform X1 [K00507; EC 1.14.19.1]
113497217: (11Z)-hexadec-11-enoyl-CoA conjugase [K00507; EC 1.14.19.1]
113497268: acyl-CoA Delta(11) desaturase-like isoform X1 [K00507; EC 1.14.19.1]
113497379: acyl-CoA Delta(11) desaturase-like [K00507; EC 1.14.19.1]
BmorPDSN (113497380): (11Z)-hexadec-11-enoyl-CoA conjugase [K00507; EC 1.14.19.1]
113497448: acyl-CoA Delta(11) desaturase-like [K00507; EC 1.14.19.1]
113497497: acyl-CoA Delta(11) desaturase-like [K00507; EC 1.14.19.1]
DESAT4 (113497645): acyl-CoA Delta(11) desaturase-like [K00507; EC 1.14.19.1]
113498150: acyl-CoA Delta(11) desaturase [K00507; EC 1.14.19.1]
113498272: acyl-CoA Delta(11) desaturase-like [K00507; EC 1.14.19.1]
113498992: acyl-CoA Delta(11) desaturase-like [K00507; EC 1.14.19.1]
113499411: acyl-CoA Delta(11) desaturase-like [K00507; EC 1.14.19.1]
113503496: acyl-CoA Delta(11) desaturase-like [K00507; EC 1.14.19.1]
113504727: acyl-CoA Delta(11) desaturase-like [K00507; EC 1.14.19.1]
113505743: stearoyl-CoA desaturase 5-like [K00507; EC 1.14.19.1]
113505896: acyl-CoA Delta(11) desaturase-like [K00507; EC 1.14.19.1]
Hsepi (113504444): D-glucuronyl C5-epimerase [K01793; EC 5.1.3.17]
ATP8 (44149112): ATP synthase F0 subunit 8 [K02125]
113502839: LOW QUALITY PROTEIN: uncharacterized protein LOC113502839 [K02126]
113502842: LOW QUALITY PROTEIN: uncharacterized protein LOC113502842 [K02126]
ATP6 (44149125): ATP synthase F0 subunit 6 [K02126]
113493861: ATP synthase subunit b, mitochondrial-like [K02127]
ATPsynB (113502221): ATP synthase subunit b, mitochondrial [K02127]
ATPsynC (113505785): ATP synthase lipid-binding protein, mitochondrial [K02128]
ATPsynE (113492330): ATP synthase subunit e, mitochondrial [K02129]
ATPsynF (113492135): putative ATP synthase subunit f, mitochondrial [K02130]
113502042: ATP synthase-coupling factor 6, mitochondrial-like [K02131]
113504810: ATP synthase-coupling factor 6, mitochondrial-like [K02131]
113506716: ATP synthase-coupling factor 6, mitochondrial-like [K02131]
blw (113503412): ATP synthase subunit alpha, mitochondrial [K02132]
113507229: LOW QUALITY PROTEIN: ATP synthase subunit alpha, mitochondrial-like [K02132]
113500738: ATP synthase subunit beta, mitochondrial-like [K02133; EC 7.1.2.2]
113505642: ATP synthase subunit beta, mitochondrial-like [K02133; EC 7.1.2.2]
Atpsyn-beta (113506412): ATP synthase subunit beta, mitochondrial [K02133; EC 7.1.2.2]
ATPsyndelta (113497650): ATP synthase subunit delta, mitochondrial [K02134]
sun (113502544): protein stunted-like isoform X1 [K02135]
ATPsyngamma (113503155): ATP synthase subunit gamma, mitochondrial [K02136]
113504297: ATP synthase subunit gamma, mitochondrial-like [K02136]
113492145: ATP synthase subunit O, mitochondrial-like [K02137]
ATPsynO (113498303): ATP synthase subunit O, mitochondrial [K02137]
ATPsynD (113498054): ATP synthase subunit d, mitochondrial [K02138]
113498707: ATP synthase subunit d, mitochondrial-like [K02138]
113492553: ATP synthase subunit g, mitochondrial-like [K02140]
ATPsynG (113496348): ATP synthase subunit g, mitochondrial [K02140]
VhaSFD (113492751): V-type proton ATPase subunit H isoform X1 [K02144]
113496116: V-type proton ATPase catalytic subunit [K02145; EC 7.1.2.2]
VhaAC39-1 (113493473): V-type proton ATPase subunit d [K02146]
Vha55 (113494681): V-type proton ATPase subunit [K02147]
Vha44 (113503154): V-type proton ATPase subunit [K02148]
113493844: V-type proton ATPase subunit D-like [K02149]
Vha26 (113499397): V-type proton ATPase subunit E [K02150]
Vha14-1 (113500508): V-type proton ATPase subunit F [K02151]
Vha13 (113493730): V-type proton ATPase subunit G [K02152]
113506207: V-type proton ATPase subunit G [K02152]
113492338: V-type proton ATPase subunit e 2-like [K02153]
113492409: V-type proton ATPase subunit e-like [K02153]
113493985: V-type proton ATPase 116 kDa subunit a-like [K02154]
113500492: V-type proton ATPase 116 kDa subunit a-like [K02154]
Vha100-2 (113500605): V-type proton ATPase 116 kDa subunit a [K02154]
113501436: V-type proton ATPase 116 kDa subunit a-like isoform X1 [K02154]
113506431: V-type proton ATPase 116 kDa subunit a-like [K02154]
VATPc (113506850): V-type proton ATPase 16 kDa proteolipid subunit [K02155]
113503116: LOW QUALITY PROTEIN: uncharacterized protein LOC113503116 [K02256; EC 7.1.1.9]
COX1 (44149121): cytochrome c oxidase subunit I [K02256; EC 7.1.1.9]
Cox11 (113498127): cytochrome c oxidase assembly protein COX11, mitochondrial [K02258]
COX2 (44149127): cytochrome c oxidase subunit II [K02261]
COX3 (44149106): cytochrome c oxidase subunit III [K02262]
COX4 (113493724): cytochrome c oxidase subunit 4 isoform 1, mitochondrial [K02263]
113493728: cytochrome c oxidase subunit 4 isoform 1, mitochondrial-like [K02263]
COX5A (113502157): cytochrome c oxidase subunit 5A, mitochondrial [K02264]
113494330: cytochrome c oxidase subunit 5B, mitochondrial-like [K02265]
113494338: cytochrome c oxidase subunit 5B, mitochondrial-like [K02265]
113499648: cytochrome c oxidase subunit 5B, mitochondrial-like [K02265]
113499991: cytochrome c oxidase subunit 6A, mitochondrial-like [K02266]
COX6B (113498088): cytochrome c oxidase subunit 6B1 [K02267]
113494341: cytochrome c oxidase subunit 6C-like [K02268]
113497545: uncharacterized protein LOC113497545 [K02270]
Oscillin (113500327): glucosamine-6-phosphate isomerase isoform X1 [K02564; EC 3.5.99.6]
sfl (113502524): bifunctional heparan sulfate N-deacetylase/N-sulfotransferase [K02577; EC 3.5.1.-, 2.8.2.8]
113498500: acetyl-coenzyme [K03372; EC 2.3.1.-]
VhaPPA1-1 (113502333): V-type proton ATPase 21 kDa proteolipid subunit [K03661]
VhaAC45 (113505484): V-type proton ATPase subunit S1 [K03662]
ND-18 (113501447): NADH dehydrogenase [ubiquinone] iron-sulfur protein 4, mitochondrial [K03937]
113505514: NADH dehydrogenase [ubiquinone] iron-sulfur protein 5-like [K03938]
ND-15 (113505559): NADH dehydrogenase [ubiquinone] iron-sulfur protein 5 [K03938]
113507069: uncharacterized protein LOC113507069 [K03938]
ND-13A (113501568): NADH dehydrogenase [ubiquinone] iron-sulfur protein 6, mitochondrial [K03939]
ND-MWFE (113502000): uncharacterized protein LOC113502000 [K03945]
ND-B8 (113492964): NADH dehydrogenase [ubiquinone] 1 alpha subcomplex subunit 2 [K03946]
ND-MLRQ (113493342): cytochrome c oxidase subunit NDUFA4 [K03948]
ND-13B (113501970): NADH dehydrogenase [ubiquinone] 1 alpha subcomplex subunit 5 [K03949]
113498552: NADH dehydrogenase [ubiquinone] 1 alpha subcomplex subunit 6-like [K03950]
113498553: NADH dehydrogenase [ubiquinone] 1 alpha subcomplex subunit 6-like [K03950]
113498855: NADH dehydrogenase [ubiquinone] 1 alpha subcomplex subunit 6-like [K03950]
113498856: NADH dehydrogenase [ubiquinone] 1 alpha subcomplex subunit 6-like [K03950]
113502797: NADH dehydrogenase [ubiquinone] 1 alpha subcomplex subunit 7-like [K03951]
ND-19 (113504103): NADH dehydrogenase [ubiquinone] 1 alpha subcomplex subunit 8 [K03952]
ND-39 (113508214): NADH dehydrogenase [ubiquinone] 1 alpha subcomplex subunit 9, mitochondrial [K03953]
ND-42 (113494306): NADH dehydrogenase [ubiquinone] 1 alpha subcomplex subunit 10, mitochondrial [K03954]
ND-ACP (113501740): acyl carrier protein, mitochondrial isoform X1 [K03955]
ND-B14.7 (113502313): NADH dehydrogenase [ubiquinone] 1 alpha subcomplex subunit 11 [K03956]
113505353: NADH dehydrogenase [ubiquinone] 1 alpha subcomplex subunit 11-like [K03956]
ND-MNLL (113504326): uncharacterized protein LOC113504326 [K03957]
113500749: NADH dehydrogenase [ubiquinone] 1 beta subcomplex subunit 2, mitochondrial-like [K03958]
ND-B12 (113494404): NADH dehydrogenase [ubiquinone] 1 beta subcomplex subunit 3 [K03959]
ND-B15 (113500062): uncharacterized protein LOC113500062 [K03960]
ND-SGDH (113507635): NADH dehydrogenase [ubiquinone] 1 beta subcomplex subunit 5, mitochondrial [K03961]
ND-B17 (113501967): uncharacterized protein LOC113501967 [K03962]
113494003: NADH dehydrogenase [ubiquinone] 1 beta subcomplex subunit 7-like [K03963]
ND-B18 (113495003): NADH dehydrogenase [ubiquinone] 1 beta subcomplex subunit 7-like [K03963]
ND-ASHI (113492513): NADH dehydrogenase [ubiquinone] 1 beta subcomplex subunit 8, mitochondrial [K03964]
ND-B22 (113494176): NADH dehydrogenase [ubiquinone] 1 beta subcomplex subunit 9 [K03965]
113494189: NADH dehydrogenase [ubiquinone] 1 beta subcomplex subunit 9-like [K03965]
113507542: NADH dehydrogenase [ubiquinone] 1 beta subcomplex subunit 9-like isoform X1 [K03965]
ND-PDSW (113491990): NADH dehydrogenase [ubiquinone] 1 beta subcomplex subunit 10 [K03966]
ND-B14.5B (113497614): NADH dehydrogenase [ubiquinone] 1 subunit C2 [K03968]
GAA1 (113493745): glycosylphosphatidylinositol anchor attachment 1 protein [K05289]
PIG-K (113504505): putative GPI-anchor transamidase [K05290]
PIG-S (113503188): GPI transamidase component PIG-S isoform X1 [K05291]
PIG-T (113497015): GPI transamidase component PIG-T [K05292]
PIG-U (113496430): phosphatidylinositol glycan anchor biosynthesis class U protein [K05293]
113492628: cytochrome c [K08738]
NP15.6 (113508027): NADH dehydrogenase [ubiquinone] 1 beta subcomplex subunit 11, mitochondrial [K11351]
ND-B17.2 (113504120): probable NADH dehydrogenase [ubiquinone] 1 alpha subcomplex subunit 12 [K11352]
113508387: probable NADH dehydrogenase [ubiquinone] 1 alpha subcomplex subunit 12 [K11352]
ND-B16.6 (113493846): NADH dehydrogenase [ubiquinone] 1 alpha subcomplex subunit 13 [K11353]
Cyp307a1 (113509024): cytochrome P450 307a1 [K14939]
Pfrx (113501737): 6-phosphofructo-2-kinase/fructose-2, 6-bisphosphatase isoform X1 [K19029; EC 2.7.1.105, 3.1.3.46]
Tdc2 (113504421): tyrosine decarboxylase [K22329; EC 4.1.1.25]
Faah (113494914): fumarylacetoacetate hydrolase domain-containing protein 2 isoform X1 [K29029; EC 5.3.2.2]
113497537: fumarylacetoacetate hydrolase domain-containing protein 2-like [K29029; EC 5.3.2.2]

The pathway described above: Metabolic pathways - Trichoplusia ni (cabbage looper)
KEGG pathway tnl01100

Modules complete in this genome:
Serine biosynthesis, glycerate-3P => serine (M00020)
GABA (gamma-Aminobutyrate) shunt (M00027)
C10-C20 isoprenoid biosynthesis, non-plant eukaryotes (M00367)
Methionine degradation (M00035)
Ubiquinone biosynthesis, eukaryotes, 4-hydroxybenzoate + polyprenyl-PP => ubiquinone (M00128)
Pyrimidine degradation, uracil => beta-alanine, thymine => 3-aminoisobutanoate (M00046)
De novo purine biosynthesis, PRPP + glutamine => IMP (M00048)
Adenine ribonucleotide biosynthesis, IMP => ADP,ATP (M00049)
Guanine ribonucleotide biosynthesis, IMP => GDP,GTP (M00050)
Pyrimidine ribonucleotide biosynthesis, UMP => UDP/UTP,CDP/CTP (M00052)
Inositol phosphate metabolism, PI=> PIP2 => Ins(1,4,5)P3 => Ins(1,3,4,5)P4 (M00130)
Inositol phosphate metabolism, Ins(1,3,4,5)P4 => Ins(1,3,4)P3 => myo-inositol (M00131)
Inositol phosphate metabolism, Ins(1,3,4)P3 => phytate (M00132)
Polyamine biosynthesis, arginine => ornithine => putrescine (M00134)
Lysine degradation, lysine => saccharopine => acetoacetyl-CoA (M00032)
Deoxyribonucleotide biosynthesis, ADP/GDP/CDP/UDP => dATP/dGTP/dCTP/dUTP (M00053)
Leucine degradation, leucine => acetoacetate + acetyl-CoA (M00036)
beta-Oxidation, acyl-CoA synthesis (M00086)
C1-unit interconversion, eukaryotes (M00141)
NADH:ubiquinone oxidoreductase, mitochondria (M00142)
N-glycan precursor biosynthesis (M00055)
Glycosaminoglycan biosynthesis, linkage tetrasaccharide (M00057)
Glycosaminoglycan biosynthesis, heparan sulfate backbone (M00059)
Cysteine biosynthesis, homocysteine + serine => cysteine (M00338)
Tyrosine degradation, tyrosine => homogentisate (M00044)
NADH dehydrogenase (ubiquinone) Fe-S protein/flavoprotein complex, mitochondria (M00143)
Succinate dehydrogenase (ubiquinone) (M00148)
Citrate cycle, first carbon oxidation, oxaloacetate => 2-oxoglutarate (M00010)
Glycolysis, core module involving three-carbon compounds (M00002)
Gluconeogenesis, oxaloacetate => fructose-6P (M00003)
PRPP biosynthesis, ribose-5P => PRPP (M00005)
Glycolysis (Embden-Meyerhof pathway), glucose => pyruvate (M00001)
Glutathione biosynthesis, glutamate => glutathione (M00118)
Fatty acid elongation in endoplasmic reticulum (M00415)
Pentose phosphate pathway, non-oxidative phase, fructose-6P => ribose-5P (M00007)
Malonate semialdehyde pathway, propanoyl-CoA => acetyl-CoA (M00013)
Glucuronate pathway (uronate pathway) (M00014)
Proline biosynthesis, glutamate => proline (M00015)
Coenzyme A biosynthesis, pantothenate => CoA (M00120)
C5 isoprenoid biosynthesis, mevalonate pathway (M00095)
Acylglycerol degradation (M00098)
Sphingosine biosynthesis (M00099)
Sphingosine degradation (M00100)
Purine degradation, xanthine => urea (M00546)
Cytochrome bc1 complex respiratory unit (M00151)
UDP-Glc biosynthesis, Glc => UDP-Glc (M00549)
Betaine biosynthesis, choline => betaine (M00555)
Glycine cleavage system (M00621)
Galactose degradation, Leloir pathway, galactose => alpha-D-glucose-1P (M00632)
UDP-Gal biosynthesis, Gal => UDP-Gal (M00554)
N-glycosylation by oligosaccharyltransferase (M00072)
N-glycan precursor trimming (M00073)
F-type ATPase, eukaryotes (M00158)
V-type ATPase, eukaryotes (M00160)
Fatty acid biosynthesis, initiation (M00082)
Fatty acid biosynthesis, elongation (M00083)
Pyruvate oxidation, pyruvate => acetyl-CoA (M00307)
Fatty acid elongation in mitochondria (M00085)
beta-Oxidation (M00087)
Triacylglycerol biosynthesis (M00089)
Phosphatidylcholine (PC) biosynthesis, choline => PC (M00090)
Phosphatidylethanolamine (PE) biosynthesis, ethanolamine => PE (M00092)
Ceramide biosynthesis (M00094)
beta-Oxidation, peroxisome, VLCFA (M00861)
Heme biosynthesis, animals and fungi, glycine => heme (M00868)
Tetrahydrobiopterin biosynthesis, GTP => BH4 (M00842)
Arginine biosynthesis, ornithine => arginine (M00844)
Glycogen degradation, glycogen => glucose-6P (M00855)
Lipoic acid biosynthesis, eukaryotes, octanoyl-ACP => dihydrolipoyl-H (M00882)
Lipoic acid biosynthesis, animals and bacteria, octanoyl-ACP => dihydrolipoyl-H => dihydrolipoyl-E2 (M00883)
Molybdenum cofactor biosynthesis, GTP => molybdenum cofactor (M00880)
UDP-GlcNAc biosynthesis, eukaryotes, Fru-6P => UDP-GlcNAc (M00892)
Pyrimidine deoxyribonucleotide biosynthesis, UDP => dTTP (M00938)
Proline degradation, proline => glutamate (M00970)
Proline metabolism (M00972)
Guanine ribonucleotide degradation, GMP => Urate (M00959)
Adenine ribonucleotide degradation, AMP => Urate (M00958)
GDP-L-Fuc biosynthesis, GDP-Man => GDP-L-Fuc (M01016)
GPI-anchor remodeling (M00983)
Molting hormone biosynthesis, insects, 2,22,25-trideoxyecdysone => ecdysone => 20-hydroxyecdysone (M01013)
GDP-Man biosynthesis, Man => GDP-Man (M01015)
Juvenile hormone biosynthesis, insects, farnesyl-PP => juvenile hormone III (M01047)
GDP-Man biosynthesis, Fru-6P => GDP-Man (M01000)

Related pathways:
Glycolysis / Gluconeogenesis; Citrate cycle (TCA cycle); Pentose phosphate pathway; Pentose and glucuronate interconversions; Fructose and mannose metabolism; Galactose metabolism; Ascorbate and aldarate metabolism; Fatty acid biosynthesis; Fatty acid elongation; Fatty acid degradation; Steroid biosynthesis; Ubiquinone and other terpenoid-quinone biosynthesis; Oxidative phosphorylation; Arginine biosynthesis; Purine metabolism; Caffeine metabolism; Pyrimidine metabolism; Alanine, aspartate and glutamate metabolism; Glycine, serine and threonine metabolism; Cysteine and methionine metabolism; Valine, leucine and isoleucine degradation; Valine, leucine and isoleucine biosynthesis; Lysine degradation; Arginine and proline metabolism; Histidine metabolism; Tyrosine metabolism; Phenylalanine metabolism; Tryptophan metabolism; Phenylalanine, tyrosine and tryptophan biosynthesis; beta-Alanine metabolism; Taurine and hypotaurine metabolism; Phosphonate and phosphinate metabolism; Selenocompound metabolism; D-Amino acid metabolism; Glutathione metabolism; Starch and sucrose metabolism; N-Glycan biosynthesis; Other glycan degradation; Mucin type O-glycan biosynthesis; Various types of N-glycan biosynthesis; Other types of O-glycan biosynthesis; Mannose type O-glycan biosynthesis; Amino sugar and nucleotide sugar metabolism; Glycosaminoglycan degradation; Glycosaminoglycan biosynthesis - chondroitin sulfate / dermatan sulfate; Glycosaminoglycan biosynthesis - heparan sulfate / heparin; Biosynthesis of various nucleotide sugars; Glycerolipid metabolism; Inositol phosphate metabolism; Glycosylphosphatidylinositol (GPI)-anchor biosynthesis; Glycerophospholipid metabolism; Ether lipid metabolism; Arachidonic acid metabolism; alpha-Linolenic acid metabolism; Sphingolipid metabolism; Glycosphingolipid biosynthesis - lacto and neolacto series; Glycosphingolipid biosynthesis - globo and isoglobo series; Glycosphingolipid biosynthesis - ganglio series; Pyruvate metabolism; Glyoxylate and dicarboxylate metabolism; Propanoate metabolism; Butanoate metabolism; One carbon pool by folate; Thiamine metabolism; Riboflavin metabolism; Vitamin B6 metabolism; Nicotinate and nicotinamide metabolism; Pantothenate and CoA biosynthesis; Biotin metabolism; Lipoic acid metabolism; Folate biosynthesis; Retinol metabolism; Porphyrin metabolism; Terpenoid backbone biosynthesis; Nitrogen metabolism; Sulfur metabolism; Metabolism of xenobiotics by cytochrome P450; Insect hormone biosynthesis; Drug metabolism - cytochrome P450; Drug metabolism - other enzymes; Biosynthesis of unsaturated fatty acids
